Threonine and Lysine Metabolism in Yarrowia lipolytica CLIB122
Subsystem of Model Exported from COBRA Toolbox (Ampholyt/ppa-yli-comparison), a genome-scale metabolic model of Yarrowia lipolytica CLIB122. It holds 19 reactions and 16 genes.

1. 4 Hydroxy L threonine synthase, EC 4.2.3, 4.2.3.1
   H2O + O Phospho 4 hydroxy L threonine => Phosphate + 4 Hydroxy L threonine  (cytoplasm)
   Genes: COBRAProtein604 [YALI0F23221g]

2. Lysyl tRNA synthetase mitochondrial, EC 6.1.1.6
   ATP + L_Lysine + tRNA Lys => AMP + Diphosphate + L Lysine tRNA Lys  (mitochondrion)
   Genes: COBRAProtein577 [YALI0F16291g] and COBRAProtein327 [YALI0D23639g]

3. 2 aminoadipate transaminase, EC 2.6.1.39
   L_Glutamate + 2_Oxoadipate <=> L 2 Aminoadipate + 2_Oxoglutarate  (cytoplasm)

4. L aminoadipate semialdehyde dehydrogenase NADPH, EC 1.2.1.95, 1.2.1.
   H + Nicotinamide adenine dinucleotide phosphate reduced + ATP + L 2 Aminoadipate => NADP+ + L 2 Aminoadipate 6 semialdehyde + AMP + Diphosphate  (cytoplasm)
   Genes: COBRAProtein375 [YALI0E06457g]

5. saccharopine dehydrogenase NADP L glutamate forming, EC 1.5.1.10, 1.5.1.9
   H + Nicotinamide adenine dinucleotide phosphate reduced + L 2 Aminoadipate 6 semialdehyde + L_Glutamate <=> H2O + NADP+ + L_Saccharopine  (cytoplasm)
   Genes: COBRAProtein324 [YALI0D22891g]

6. saccharopine dehydrogenase NAD L lysine forming, EC 1.5.1.7
   H2O + NAD+ + L_Saccharopine <=> H + Nicotinamide adenine dinucleotide reduced + 2_Oxoglutarate + L_Lysine  (cytoplasm)
   Genes: COBRAProtein113 [YALI0B15444g]

7. Lysyl tRNA synthetase, EC 6.1.1.6
   ATP + L_Lysine + tRNA Lys => AMP + Diphosphate + L Lysine tRNA Lys  (cytoplasm)
   Genes: COBRAProtein577 [YALI0F16291g] and COBRAProtein327 [YALI0D23639g]

8. L aminoadipate semialdehyde dehydrogenase NADH, EC 1.2.1.31
   H + ATP + Nicotinamide adenine dinucleotide reduced + L 2 Aminoadipate => NAD+ + L 2 Aminoadipate 6 semialdehyde + AMP + Diphosphate  (cytoplasm)
   Genes: COBRAProtein375 [YALI0E06457g]

9. 2 methylcitrate dehydratase mitochondrial
   2 Hydroxybutane 1 2 4 tricarboxylate <=> H2O + But 1 ene 1 2 4 tricarboxylate  (mitochondrion)
   Genes: COBRAProtein518 [YALI0F02497g]

10. homoacontinate hydratase mitochondrial, EC 4.2.1.114, 4.2.1.36
   H2O + But 1 ene 1 2 4 tricarboxylate <=> Homoisocitrate  (mitochondrion)
   Genes: COBRAProtein355 [YALI0E02728g]

11. homoisocitrate dehydrogenase, EC 1.1.1.155, 1.1.1.286, 1.1.1.87
   NAD+ + Homoisocitrate <=> H + Nicotinamide adenine dinucleotide reduced + Oxaloglutarate  (mitochondrion)
   Genes: COBRAProtein276 [YALI0D10593g]

12. non enzymatic reaction, EC 1.1.1.286, 1.1.1.87
   H + Oxaloglutarate <=> CO2 + 2_Oxoadipate  (mitochondrion)

13. L threonine deaminase mitochondrial, EC 4.3.1.19
   L_Threonine => Ammonium + 2_Oxobutanoate  (mitochondrion)
   Genes: COBRAProtein240 [YALI0D02497g]

14. threonine synthase, EC 4.2.3.1
   H2O + O Phospho L homoserine => Phosphate + L_Threonine  (cytoplasm)
   Genes: COBRAProtein604 [YALI0F23221g]

15. Threonine aldolase, EC 4.1.2.48, 4.1.2.5
   L_Threonine => Glycine + Acetaldehyde  (cytoplasm)
   Genes: COBRAProtein50 [YALI0A21417g]

16. L threonine deaminase, EC 4.3.1.19
   L_Threonine => Ammonium + 2_Oxobutanoate  (cytoplasm)
   Genes: COBRAProtein386 [YALI0E10307g] or COBRAProtein133 [YALI0B19360g]

17. Threonyl tRNA synthetase, EC 6.1.1.3
   ATP + L_Threonine + tRNA Thr => AMP + Diphosphate + L Threonyl tRNA Thr  (cytoplasm)
   Genes: COBRAProtein564 [YALI0F11231g]

18. threonyl tRNA synthetase mitochondrial, EC 6.1.1.3
   ATP + L_Threonine + tRNA Thr => AMP + Diphosphate + L Threonyl tRNA Thr  (mitochondrion)
   Genes: COBRAProtein17 [YALI0A09427g]

19. oxoglutarate dehydrogenase YL
   NAD+ + Coenzyme_A + 2_Oxoadipate <=> H + CO2 + Nicotinamide adenine dinucleotide reduced + glutaryl_CoA  (cytoplasm)
   Genes: COBRAProtein498 [YALI0E33517g]

Genes: COBRAProtein604, COBRAProtein375, COBRAProtein577, COBRAProtein327, COBRAProtein355, COBRAProtein276, COBRAProtein518, COBRAProtein324, COBRAProtein113, COBRAProtein240, COBRAProtein50, COBRAProtein386, COBRAProtein133, COBRAProtein564, COBRAProtein17, COBRAProtein498